AGORA2 Staphylococcus aureus M0927: Purine catabolism
Organism: Staphylococcus aureus M0927
10 reactions and 9 genes.

- 5-amino-1-(5-phospho-D-ribosyl)imidazole-4-carboxylate + proton → 5-amino-1-(5-phospho-D-ribosyl)imidazole + Carbon dioxide in the cytosol. 5aizc decarboxylase (EC 4.1.1.21), encoded by (B470_RS12370 and B470_RS12365) or B470_RS12370 or B470_RS12365.
- Adenosine + Water → Adenine + D-ribose in the cytosol. adenosine hydrolase (EC 3.2.2.8), encoded by B470_RS05035.
- 2-deoxyadenosine + hydrogenphosphate ⇌ 2-Deoxy-D-ribose 1-phosphate + Adenine in the cytosol. Purine-Nucleoside Phosphorylase (Deoxyadenosine) (EC 2.4.2.1), encoded by B470_RS04510 or B470_RS06480.
- Deoxyguanosine + hydrogenphosphate ⇌ 2-Deoxy-D-ribose 1-phosphate + Guanine in the cytosol. Purine-Nucleoside Phosphorylase (Deoxyguanosine) (EC 2.4.2.1, 2.4.2.4), encoded by B470_RS04510 or B470_RS06480.
- Deoxyinosine + hydrogenphosphate ⇌ 2-Deoxy-D-ribose 1-phosphate + Hypoxanthine in the cytosol. Purine-Nucleoside Phosphorylase (Deoxyinosine) (EC 2.4.2.1, 2.4.2.4), encoded by B470_RS06480 or B470_RS04510.
- Inosine + hydrogenphosphate ⇌ Hypoxanthine + alpha-D-Ribose 1-phosphate in the cytosol. Purine-Nucleoside Phosphorylase (Inosine) (EC 2.4.2.1, 2.4.2.15), encoded by B470_RS06480 or B470_RS04510.
- Guanosine + hydrogenphosphate ⇌ Guanine + alpha-D-Ribose 1-phosphate in the cytosol. Purine-Nucleoside Phosphorylase (Guanosine) (EC 2.4.2.1, 2.4.2.15), encoded by B470_RS06480 or B470_RS04510.
- Water + IMP → Inosine + hydrogenphosphate in the cytosol. 5-Nucleotidase (IMP) (EC 3.1.3.5, 3.1.3.99), encoded by B470_RS09415.
- 5-Phospho-alpha-D-ribose 1-diphosphate + Xanthine → Diphosphate + Xanthosine 5-phosphate in the cytosol. xanthine phosphoribosyltransferase (EC 2.4.2.22, 2.4.2.8), encoded by 1213734.3.332.peg.
- Diphosphate + Xanthosine 5-phosphate ⇌ 5-Phospho-alpha-D-ribose 1-diphosphate + Xanthine in the cytosol. Xanthine phosphoribosyltransferase, reversible (EC 2.4.2.22, 2.4.2.8), encoded by B470_RS09830 or B470_RS05725.

Genes: B470_RS12370, B470_RS12365, B470_RS05035, B470_RS09415, B470_RS04510, B470_RS06480, 1213734.3.332.peg, B470_RS09830, B470_RS05725